AGORA2 Klebsiella pneumoniae subsp pneumoniae KPNIH6: Naphthalene degradation
Organism: Klebsiella pneumoniae subsp pneumoniae KPNIH6
5 reactions and 3 genes.
Reactions are grouped by the subsystem they have in other AGORA2 strains.

reaction | equation | compartment | EC | gene rule | PMID
HSNOOX: salicylate,NADH:oxygen oxidoreductase | 4-Hydroxymethylsalicylate + 2 H+ + NADH + O2 -> 4-Hydroxymethylcatechol + CO2 + H2O + NAD+ | cytoplasm | 1.14.13.1 | KPNIH6_RS15930 | -
MCREAOOX: salicylate,NADH:oxygen oxidoreductase | 2 H+ + m-Cresotic acid + NADH + O2 -> 4-Methylcatechol + CO2 + H2O + NAD+ | cytoplasm | 1.14.13.1 | KPNIH6_RS15930 | -
NP2MSUCCS: Spore photoproduct lyase (EC 4.1.99.-) | 2-Methylnaphthalene + Fumarate -> Naphthyl-2-methyl-succinic acid | cytoplasm | 4.1.99.- | WP_002916855.1 | -
SNCOAT: Acetyl-CoA:acetoacetyl-CoA transferase, alpha subunit (EC 2.8.3.8) | Naphthyl-2-methyl-succinic acid + Succinyl-CoA <-> Naphthyl-2-methyl-succinyl-CoA + Succinate | cytoplasm | 2.8.3.- | KPNIH6_RS15760 and KPNIH6_RS15760 | -
SNOOX: salicylate,NADH:oxygen oxidoreductase | 3-Methylsalicylate + 2 H+ + NADH + O2 -> 3-Methylcatechol + CO2 + H2O + NAD+ | cytoplasm | 1.14.13.1 | KPNIH6_RS15930 | -